# Cardiolipin Biosynthesis CL(22:6(4Z,7Z,10Z,13Z,16Z,19Z)/16:0/20:4(5Z,8Z,11Z,14Z)/16:1(9Z)) (SMP0234313)

Organism: Homo sapiens
Category: Metabolite Pathway / Metabolic

## Reactions among these elements
1. Cytidine triphosphate + PA(22:6(4Z,7Z,10Z,13Z,16Z,19Z)/16:0) => Pyrophosphate + CDP-DG(22:6(4Z,7Z,10Z,13Z,16Z,19Z)/16:0); catalysed by Phosphatidate cytidylyltransferase 2 (CDS2)
2. Dihydroxyacetone phosphate + NADH => Glycerol 3-phosphate + NAD; catalysed by Glycerol-3-phosphate dehydrogenase [NAD(+)], cytoplasmic (GPD1)
3. CDP-DG(22:6(4Z,7Z,10Z,13Z,16Z,19Z)/16:0) + Glycerol 3-phosphate => PGP(22:6(4Z,7Z,10Z,13Z,16Z,19Z)/16:0) + Cytidine monophosphate; catalysed by CDP-diacylglycerol--glycerol-3-phosphate 3-phosphatidyltransferase, mitochondrial (PGS1)
4. Docosahexaenoyl-CoA + Glycerol 3-phosphate => Coenzyme A + LysoPA(22:6(4Z,7Z,10Z,13Z,16Z,19Z)/0:0); catalysed by Glycerol-3-phosphate acyltransferase (GPAM)

## Proteins
Glycerol-3-phosphate dehydrogenase [NAD(+)], cytoplasmic (GPD1, P21695); 1-Acyl-sn-glycerol-3-phosphate acyltransferase epsilon (AGPAT5, Q9NUQ2); Phosphatidate cytidylyltransferase 2 (CDS2, O95674); CDP-diacylglycerol--glycerol-3-phosphate 3-phosphatidyltransferase, mitochondrial (PGS1, Q32NB8); Phosphatidylglycerophosphatase and protein-tyrosine phosphatase 1 (PTPMT1, Q8WUK0); Cardiolipin synthase (CRLS1, Q9UJA2); Glycerol-3-phosphate acyltransferase

## Genes in the diagram
GPAM

## Metabolites
CDP-DG(20:4(5Z,8Z,11Z,14Z)/16:1(9Z)); CDP-DG(22:6(4Z,7Z,10Z,13Z,16Z,19Z)/16:0); Coenzyme A; Cytidine monophosphate; Cytidine triphosphate; Dihydroxyacetone phosphate; Docosahexaenoyl-CoA; Glycerol 3-phosphate; Hydrogen Ion; LysoPA(22:6(4Z,7Z,10Z,13Z,16Z,19Z)/0:0); NAD; NADH; PA(22:6(4Z,7Z,10Z,13Z,16Z,19Z)/16:0); PG(16:0/16:0); PGP(22:6(4Z,7Z,10Z,13Z,16Z,19Z)/16:0); Phosphate; Pyrophosphate; Water

## Summary
Cardiolipin (CL) is an important component of the inner mitochondrial membrane where it constitutes about 20% of the total lipid composition. It is essential for the optimal function of numerous enzymes that are involved in mitochondrial energy metabolism (Wikipedia). Cardiolipin biosynthesis occurs mainly in the mitochondria, but there also exists an alternative synthesis route for CDP-diacylglycerol that takes place in the endoplasmic reticulum. This second route may supplement this pathway. All membrane-localized enzymes are coloured dark green in the image. First, dihydroxyacetone phosphate (or glycerone phosphate) from glycolysis is used by the cytosolic enzyme glycerol-3-phosphate dehydrogenase [NAD(+)] to synthesize sn-glycerol 3-phosphate. Second, the mitochondrial outer membrane enzyme glycerol-3-phosphate acyltransferase esterifies an acyl-group to the sn-1 position of sn-glycerol 3-phosphate to form 1-acyl-sn-glycerol 3-phosphate (lysophosphatidic acid or LPA). Third, the enzyme 1-acyl-sn-glycerol-3-phosphate acyltransferase converts LPA into phosphatidic acid (PA or 1,2-diacyl-sn-glycerol 3-phosphate) by esterifying an acyl-group to the sn-2 position of the glycerol backbone. PA is then transferred to the inner mitochondrial membrane to continue cardiolipin synthesis. Fourth, magnesium-dependent phosphatidate cytidylyltransferase catalyzes the conversion of PA into CDP-diacylglycerol. Fifth, CDP-diacylglycerol--glycerol-3-phosphate 3-phosphatidyltransferase synthesizes phosphatidylglycerophosphate (PGP). Sixth, phosphatidylglycerophosphatase and protein-tyrosine phosphatase dephosphorylates PGP to form phosphatidylglycerol (PG). Last, cardiolipin synthase catalyzes the synthesis of cardiolipin by transferring a phosphatidyl group from a second CDP-diacylglycerol to PG. It requires a divalent metal cation cofactor.

## References
PMID 16678169, PMID 21173190, PMID 22409430, PMID 16460752, PMID 24549054, PMID 7772607, PMID 14702039, PMID 17974005